One subsystem of 1502.338 (emmamglass/Bacterial_Pathogens_GENRE_Database), a genome-scale metabolic model of Clostridium perfringens: 4 reactions and 6 genes.
The model file names no subsystems; reactions are grouped by the subsystem or pathway that their identifiers have in BiGG, VMH, KEGG or MetaCyc, so a group may be only a fragment of its pathway.
Identifiers like cpf:CPF_0571 are KEGG genes, often of other species, which seem to stand in for this genome's matching genes.

1. D-Glutamine amidohydrolase, EC 3.5.1.2, 3.5.1.35, 3.5.1.38
   D-Glutamine + H2O -> D-Glutamate + NH3  (cytosol)
   Genes: cpf:CPF_0571 or cpe:CPE1995

2. UDP-N-acetylmuramoyl-L-alanine:D-glutamate ligase(ADP-forming), EC 6.3.2.9
   UDP-N-acetylmuramoyl-L-alanine + ATP + D-Glutamate -> UDP-N-acetylmuramoyl-L-alanyl-D-glutamate + ADP + Phosphate + H+  (cytosol)
   Genes: cpr:CPR_2461

3. Glutamate Racemase, EC 5.1.1.3
   L-Glutamate <-> D-Glutamate  (cytosol)
   Genes: cpe:CPE2568

4. UDP-N-acetylmuramate:L-alanine ligase (ADP-forming), EC 6.3.2.8
   UDP-MurNAc + ATP + L-Alanine -> ADP + Phosphate + H+ + UDP-N-acetylmuramoyl-L-alanine  (cytosol)
   Genes: mfv:Mfer_0336 or cpf:CPF_2816

Subsystem: D-Glutamine and D-glutamate metabolism